One subsystem of H. lacustris strain nies (asaldivar93/haematococcus_lacustris), a genome-scale metabolic model of an organism or community that the file does not name: 26 reactions and 8 genes.
The model file names no subsystems; reactions are grouped by the subsystem or pathway that their identifiers have in BiGG, VMH, KEGG or MetaCyc, so a group may be only a fragment of its pathway.

1. ATP:CMP phosphotransferase
   ATP + CMP -> ADP + CDP  (cytoplasm)
   Genes: GFH21362.1

2. CDP phosphohydrolase, EC 3.6.1.5, 3.6.1.6
   CDP + H2O -> CMP + H+ + Phosphate  (cytoplasm)
   Genes: GFH11940.1

3. 2'-Deoxycytidine diphosphate:oxidized-thioredoxin 2'-oxidoreductase
   CDP + Reduced thioredoxin -> dCDP + H2O + Oxidized thioredoxin  (cytoplasm)
   Genes: GFH05936.1

4. Cytidine-5'-monophosphate phosphohydrolase
   CMP + H2O -> Cytidine + Phosphate  (cytoplasm)
   Genes: GFH07158.1

5. dTTP nucleotidohydrolase, EC 3.6.1.39, 3.6.1.5
   dTTP + H2O -> dTDP + H+ + Phosphate  (cytoplasm)
   Genes: GFH11940.1

6. dTDP phosphohydrolase, EC 3.6.1, 3.6.1.5
   dTDP + H2O -> dTMP + H+ + Phosphate  (cytoplasm)
   Genes: GFH11940.1

7. Thymidylate 5'-phosphohydrolase
   dTMP + H2O -> Phosphate + Thymidine  (cytoplasm)
   Genes: GFH07158.1

8. 2'-Deoxyuridine 5'-diphosphate:oxidized-thioredoxin 2'-oxidoreductase
   Reduced thioredoxin + UDP -> dUDP + H2O + Oxidized thioredoxin  (cytoplasm)
   Genes: GFH05936.1

9. 2'-Deoxyuridine 5'-triphosphate:oxydized-thioredoxin 2'-oxidoreductase
   Reduced thioredoxin + UTP -> dUTP + H2O + Oxidized thioredoxin  (cytoplasm)
   Genes: GFH05936.1

10. dUTP nucleotidohydrolase
   dUTP + H2O -> dUMP + H+ + Diphosphate  (cytoplasm)
   Genes: GFH24609.1

11. 2'-Deoxyuridine 5'-monophosphate phosphohydrolase, EC 3.1.3.5, 3.1.3.89
   dUMP + H2O -> Deoxyuridine + Phosphate  (cytoplasm)
   Genes: GFH07158.1

12. UDP-glucose glucophosphohydrolase, EC 3.6.1.45, 3.6.1.8, 3.6.1.9
   H2O + UDP-glucose -> D-Glucose 1-phosphate + 2 H+ + UMP  (cytoplasm)
   Genes: GFH07158.1

13. UMP kinase, EC 2.7.4.14, 2.7.4.22, 2.7.4.4
   ATP + UMP -> ADP + UDP  (cytoplasm)
   Genes: GFH21362.1

14. Uridine 5'-monophosphate phosphohydrolase
   H2O + UMP -> Phosphate + Uridine  (cytoplasm)
   Genes: GFH07158.1

15. uridine phosphorylase
   Phosphate + Uridine <-> alpha-D-Ribose 1-phosphate + Uracil  (cytoplasm)

16. UDP phosphohydrolase
   H2O + UDP -> H+ + Phosphate + UMP  (cytoplasm)
   Genes: GFH11940.1

17. UTP:ammonia ligase (ADP-forming)
   ATP + Ammonium + UTP -> ADP + CTP + 2 H+ + Phosphate  (cytoplasm)
   Genes: GFH06614.1

18. CTP phosphohydrolase
   CTP + H2O -> CDP + H+ + Phosphate  (cytoplasm)
   Genes: GFH11940.1

19. 2'-Deoxycytidine 5'-triphosphate:oxydized-thioredoxin 2'-oxidoreductase
   CTP + Reduced thioredoxin -> dCTP + H2O + Oxidized thioredoxin  (cytoplasm)
   Genes: GFH05936.1

20. dCTP nucleotidohydrolase
   dCTP + H2O -> dCMP + H+ + Diphosphate  (cytoplasm)

21. ATP:dCMP phosphotransferase
   ATP + dCMP -> ADP + dCDP  (cytoplasm)
   Genes: GFH21362.1

22. dCMP aminohydrolase
   dCMP + H+ + H2O -> dUMP + Ammonium  (cytoplasm)
   Genes: GFH26055.1

23. 2'-Deoxycytidine 5'-monophosphate phosphohydrolase
   dCMP + H2O -> Deoxycytidine + Phosphate  (cytoplasm)
   Genes: GFH07158.1

24. deoxycytidine kinase, EC 2.7.1.145, 2.7.1.213, 2.7.1.74
   ATP + Deoxycytidine <-> ADP + dCMP + H+  (cytoplasm)
   Genes: GFH31483.1

25. UTP:L-glutamine amido-ligase (ADP-forming)
   ATP + L-Glutamine + H2O + UTP -> ADP + CTP + L-Glutamate + 2 H+ + Phosphate  (cytoplasm)
   Genes: GFH06614.1

26. UTP phosphohydrolase
   H2O + UTP -> H+ + Phosphate + UDP  (cytoplasm)
   Genes: GFH11940.1

Genes: GFH21362.1, GFH11940.1, GFH07158.1, GFH05936.1, GFH26055.1, GFH24609.1, GFH06614.1, GFH31483.1

Subsystem: G_Pyrimidine metabolism